# Homologous recombination - Chlamydia trachomatis D/UW-3/CX
KEGG pathway ctr03440
Organism: Chlamydia trachomatis D/UW-3/CX (Prokaryotes > Bacteria > Chlamydiota > Chlamydia)
Derived from the reference map by orthology, which does not show that the pathway is active here.
Class: Genetic Information Processing > Replication and repair

## Genes
  pnp (CT_842): polyribonucleotide nucleotidyltransferase [K00962; EC 2.7.7.8]
  ruvC (CT_502): crossover junction endodeoxyribonuclease RuvC [K01159; EC 3.1.21.10]
  dnaB (CT497): replicative DNA helicase [K02314; EC 5.6.2.3]
  dnaB (CT_497): replicative DNA helicase [K02314; EC 5.6.2.3]
  dnaG (CT794): DNA primase [K02316; EC 2.7.7.101]
  dnaG (CT_794): DNA primase [K02316; EC 2.7.7.101]
  polA (CT493): DNA polymerase I [K02335; EC 2.7.7.7]
  dnaE (CT545): DNA polymerase III subunit alpha [K02337; EC 2.7.7.7]
  dnaE (CT_545): DNA polymerase III subunit alpha [K02337; EC 2.7.7.7]
  dnaN (CT075): DNA polymerase III subunit beta [K02338; EC 2.7.7.7]
  dnaN (CT_075): DNA polymerase III subunit beta [K02338; EC 2.7.7.7]
  hypothetical protein (CT047): K02340 DNA polymerase III subunit delta [K02340; EC 2.7.7.7]
  CT_047: hypothetical protein [K02340; EC 2.7.7.7]
  dnaQ_1 (CT261): DNA polymerase III subunit epsilon [K02342; EC 2.7.7.7]
  dnaQ_2 (CT536): DNA polymerase III subunit epsilon [K02342; EC 2.7.7.7]
  dnaQ_1 (CT_261): DNA polymerase III subunit epsilon [K02342; EC 2.7.7.7]
  dnaQ_2 (CT_536): DNA polymerase III subunit epsilon [K02342; EC 2.7.7.7]
  dnaX_1 (CT187): DNA polymerase III subunit delta' [K02343; EC 2.7.7.7]
  dnaX_2 (CT334): DNA polymerase III subunits gamma/tau [K02343; EC 2.7.7.7]
  dnaX_1 (CT_187): DNA polymerase III subunit delta' [K02343; EC 2.7.7.7]
  dnaX_2 (CT_334): DNA polymerase III subunit gamma and tau [K02343; EC 2.7.7.7]
  ssb (CT044): single-stranded DNA-binding protein [K03111]
  ssb (CT_044): single-stranded DNA-binding protein [K03111]
  ruvA (CT_501): Holliday junction DNA helicase RuvA [K03550]
  ruvB (CT_040): Holliday junction DNA helicase RuvB [K03551; EC 5.6.2.4]
  recA (CT_650): recombination protein RecA [K03553]
  recD_1 (CT_033): exodeoxyribonuclease V subunit alpha [K03581; EC 3.1.11.5]
  recD_2 (CT_652): exodeoxyribonuclease V subunit alpha [K03581; EC 3.1.11.5]
  recB (CT_639): exodeoxyribonuclease V subunit beta [K03582; EC 3.1.11.5]
  recC (CT_640): exodeoxyribonuclease V subunit gamma [K03583; EC 3.1.11.5]
  CT_470: DNA repair protein RecO (recombination protein O) [K03584]
  recF (CT_074): DNA replication and repair protein RecF [K03629]
  uvrD (CT_608): ATP-dependent DNA helicase [K03657; EC 5.6.2.4]
  priA (CT_778): primosomal protein N' [K04066; EC 5.6.2.4]
  recR (CT_240): recombination protein RecR [K06187]
  recJ (CT_447): single-stranded-DNA-specific exonuclease [K07462; EC 3.1.-.-]
